AGORA2 Escherichia coli KTE176: Phenylpropanoid biosynthesis
Organism: Escherichia coli KTE176
4 reactions and 2 genes.

reaction | equation | compartment | EC | gene rule | PMID
CALDHOR: Coniferyl aldehyde:NADP oxidoreductase | Coniferaldehyde + H2O + NADP+ <=> Ferulate + 2 H+ + NADPH | cytosol | - | WKS_RS17200 or WP_000173201.1 | -
CALDOR: Coniferyl aldehyde:NAD oxidoreductase | Coniferaldehyde + H2O + NAD+ <=> Ferulate + 2 H+ + NADH | cytosol | - | WKS_RS17200 or WP_000173201.1 | -
SALDOR: sinapoyl aldehyde:NADP oxidoreductase | H2O + NADP+ + Sinapaldehyde <=> 2 H+ + NADPH + Sinapate | cytosol | - | WKS_RS17200 or WP_000173201.1 | -
SPLALDOR: sinapoyl aldehyde:NAD oxidoreductase | H2O + NAD+ + Sinapaldehyde <=> 2 H+ + NADH + Sinapate | cytosol | - | WKS_RS17200 or WP_000173201.1 | -